ModelinRefCondition_phpyr_c (bgoli/cbmpy-dev): Nitrogen metabolism
Organism: an organism or community that the file does not name
5 reactions.
The model file names no subsystems; reactions are grouped by the subsystem or pathway that their identifiers have in BiGG, VMH, KEGG or MetaCyc, so a group may be only a fragment of its pathway.

reaction | equation | compartment | EC | gene rule | PMID
NAR_syn: ferredoxin-nitrate reductase | 2 H+ + 2 Reduced ferredoxin + Nitrate → H2O + 2 Oxidized ferredoxin + Nitric acid | cytosol | 1.7.7.2 | - | -
NOR_syn: Ferredoxin-Nitrite Reductase | 8 H+ + 6 Reduced ferredoxin + Nitric acid → 2 H2O + Ammonium + 6 Oxidized ferredoxin | cytosol | 1.7.7.1 | - | -
CYNTAH: Cyanate aminohydrolase | 3 H+ + Bicarbonate + Cyanate → 2 CO2 + Ammonium | cytosol | 4.2.1.104 | - | -
GLMS_syn: L-glutamate_ferredoxin oxidoreductase | 2 H+ + 2-Oxoglutarate + L-Glutamine + 2 Reduced ferredoxin → 2 L-Glutamate + 2 Oxidized ferredoxin | cytosol | 1.4.7.1 | - | -
GLYCL_2: glycine cleavage system, cytosol | NADH + CO2 + Ammonium + 5,10-Methylenetetrahydrofolate → NAD+ + 5,6,7,8-Tetrahydrofolate + Glycine | cytosol | 1.4.4.2, 1.8.1.4, 2.1.2.10 | - | -